Limonene and pinene degradation in Streptococcus agalactiae CJB111
Subsystem of 342617.7 (emmamglass/PATHGENN), a genome-scale metabolic model of Streptococcus agalactiae CJB111. It holds 8 reactions and 4 genes.
The model file names no subsystems; reactions are grouped by the subsystem or pathway that their identifiers have in BiGG, VMH, KEGG or MetaCyc, so a group may be only a fragment of its pathway.
The model names genes by KEGG entries, such as gpo:GPOL_c09000. These are probably homologs, not this organism's own genes.

1. limonene,NADPH:oxygen oxidoreductase, EC 1.14.13.107
   O2 + (+)-Limonene + NADPH + H+ => Limonene oxide + H2O + NADP  (cytosol)
   Genes: gpo:GPOL_c09000 or ncy:NOCYR_3944

2. (S)-limonene,NADH:oxygen oxidoreductase, EC 1.14.13.107
   Limonene + NADH + O2 + H+ => (4S)-Limonene-1,2-epoxide + H2O + NAD  (cytosol)
   Genes: gpo:GPOL_c09000 or ncy:NOCYR_3944

3. Limonene 1,2-Monooxygenase, EC 1.14.13.107
   NADH + O2 + H+ + (+)-Limonene => H2O + NAD + Limonene oxide  (cytosol)
   Genes: gpo:GPOL_c09000 or ncy:NOCYR_3944

4. (S)-limonene,NADPH:oxygen oxidoreductase, EC 1.14.13.107
   NADPH + O2 + H+ + Limonene => H2O + NADP + (4S)-Limonene-1,2-epoxide  (cytosol)
   Genes: gpo:GPOL_c09000 or ncy:NOCYR_3944

5. 4-isopropenyl-7-methyloxepan-2-one lactonohydrolase, EC 3.1.1.83
   (4S,7R)-4-Isopropenyl-7-methyl-2-oxo-oxepanone + H2O => (3S)-6-Hydroxy-3-isopropenyl-heptanoate + H+  (cytosol)
   Genes: lmoi:VV02_16325 or seq:SZO_15360

6. Monoterpene Epsilon-Lactone Hydrolase, EC 3.1.1.83
   (3S,6S)-6-Isopropenyl-3-methyl-2-oxo-oxepanone => (5S)-6-Hydroxy-5-isopropenyl-2-methylhexanoate  (cytosol)
   Genes: lmoi:VV02_16325 or seq:SZO_15360

7. Monoterpene Epsilon-Lactone Hydrolase, EC 3.1.1.83
   (4R,7R)-4-Isopropenyl-7-methyl-2-oxo-oxepanone => (3R)-6-Hydroxy-3-isopropenyl-heptanoate  (cytosol)
   Genes: lmoi:VV02_16325 or seq:SZO_15360

8. Isopropenylmethyloxepan-2-One Lactonohydrolase, EC 3.1.1.83
   (3S,6R)-6-Isopropenyl-3-methyl-2-oxo-oxepanone => (5R)-6-Hydroxy-5-isopropenyl-2-methylhexanoate  (cytosol)
   Genes: lmoi:VV02_16325 or seq:SZO_15360